One subsystem of Lactobacillus reuteri MM4-1A (Tjmoutinho/Lactobacillus), a genome-scale metabolic model of Limosilactobacillus reuteri MM4-1A: 10 reactions and 11 genes.
The model file names no subsystems; reactions are grouped by the subsystem or pathway that their identifiers have in BiGG, VMH, KEGG or MetaCyc, so a group may be only a fragment of its pathway.

- H2O + NADP + 4-Oxobutanoate → NADPH + Succinate + 2 H+ in the cytosol. Succinate-semialdehyde:NADP+ oxidoreductase (EC 1.2.1.16, 1.2.1.79), encoded by 548485_._3_._peg_._308.
- H2O + N-Acetyl-L-aspartate ⇌ Acetate + L-Aspartate in the cytosol. N-Acetyl-L-aspartate amidohydrolase (EC 3.5.1.15), encoded by 548485_._3_._peg_._1341.
- ATP + NH3 + L-Aspartate → PPi + AMP + 2 H+ + L-Asparagine in the cytosol. L-Aspartate:ammonia ligase (AMP-forming) (EC 6.3.1.1, 6.3.5.4), encoded by 548485_._3_._peg_._400.
- 2-Oxoglutarate + L-Aspartate ⇌ L-Glutamate + Oxaloacetate in the cytosol. L-Aspartate:2-oxoglutarate aminotransferase (EC 2.6.1.1), encoded by 548485_._3_._peg_._1011 or 548485_._3_._peg_._356 or 548485_._3_._peg_._879.
- ATP + NH3 + L-Glutamate → ADP + Phosphate + L-Glutamine + H+ in the cytosol. L-Glutamate:ammonia ligase (ADP-forming) (EC 6.3.1.2), encoded by 548485_._3_._peg_._1484.
- H2O + L-Glutamine → NH3 + L-Glutamate in the cytosol. L-Glutamine amidohydrolase (EC 3.5.1.2, 3.5.1.38, 6.3.5.4), encoded by 548485_._3_._peg_._1431.
- ATP + L-Aspartate + Citrulline ⇌ PPi + AMP + 2 H+ + L-Argininosuccinate in the cytosol. L-Citrulline:L-aspartate ligase (AMP-forming) (EC 6.3.4.5), encoded by 548485_._3_._peg_._1121.
- L-Argininosuccinate ⇌ L-Arginine + Fumarate in the cytosol. 2-(Nomega-L-arginino)succinate arginine-lyase (fumarate-forming) (EC 4.3.2.1), encoded by 548485_._3_._peg_._1122.
- H2O + NAD + 4-Oxobutanoate → NADH + Succinate + 2 H+ in the cytosol. Succinate-semialdehyde:NAD+ oxidoreductase (EC 1.2.1.16, 1.2.1.24), encoded by 548485_._3_._peg_._308.
- H2O + 2 ATP + CO2 + NH3 ⇌ 2 ADP + Phosphate + 3 H+ + Carbamoylphosphate in the cytosol. Carbon-dioxide:ammonia ligase (ADP-forming,carbamate-phosphorylating) (EC 6.3.4.16, 6.3.4.16-), encoded by 548485_._3_._peg_._1415.

Subsystem: Alanine, aspartate and glutamate metabolism